EMBL GEMs Bifidobacterium thermophilum RBL67: Alanine and Aspartate Metabolism
Organism: Bifidobacterium thermophilum RBL67
9 reactions and 11 genes.
The model file names no subsystems; reactions are grouped by the subsystem or pathway that their identifiers have in BiGG, VMH, KEGG or MetaCyc, so a group may be only a fragment of its pathway.

1. Alanine racemase (ALAR), EC 5.1.1.1
   L-Alanine <=> D-Alanine  (cytosol)
   Genes: WP_015450754.1

2. L-alanine transaminase (ALATA_L), EC 2.6.1.2
   2-Oxoglutarate + L-Alanine <=> L-Glutamate + Pyruvate  (cytosol)
   Genes: WP_015450829.1 or WP_015450984.1 or WP_081602284.1 or WP_081602301.1

3. Aspartate transaminase (ASPTA), EC 2.6.1.1
   2-Oxoglutarate + L-Aspartate <=> L-Glutamate + Oxaloacetate  (cytosol)
   Genes: WP_015450829.1 or WP_015451048.1 or WP_081602301.1

4. Aspartate semialdehyde dehydrogenase  irreversible (ASADi), EC 1.2.1.11
   4-Phospho-L-aspartate + H+ + NADPH => L-Aspartate 4-semialdehyde + NADP+ + Phosphate  (cytosol)
   Genes: WP_015449759.1

5. L-asparaginase (ASNNpp), EC 3.5.1.38
   L-Asparagine + H2O => L-Aspartate + Ammonium  (periplasm)
   Genes: WP_015451085.1

6. L-asparaginase (ASNN), EC 3.5.1.38
   L-Asparagine + H2O => L-Aspartate + Ammonium  (cytosol)
   Genes: WP_015451085.1

7. Asparagine synthase (glutamine-hydrolysing) (ASNS1), EC 6.3.5.4
   L-Aspartate + ATP + L-Glutamine + H2O => AMP + L-Asparagine + L-Glutamate + H+ + Diphosphate  (cytosol)
   Genes: purF

8. L-aspartate oxidase (ASPO1), EC 1.4.3.2
   L-Aspartate + H2O + O2 => Hydrogen peroxide + Ammonium + Oxaloacetate  (cytosol)
   Genes: WP_015450833.1

9. L-aspartase (ASPT), EC 4.3.1.1
   L-Aspartate => Fumarate + Ammonium  (cytosol)
   Genes: WP_015449817.1